# Metabolic pathways - Lotus japonicus (part 12 of 16)
KEGG pathway lja01100
Organism: Lotus japonicus (Eukaryotes > Plants > Eudicots > Pea family)
Projected from a reference pathway through KEGG orthologs, so not all of it need apply to this organism.

Further reactions:
  Chitin <=> N-Acetyl-D-glucosamine. Chitin + H2O <=> N-Acetyl-D-glucosamine + Chitin (R01206, EC 3.2.1.14). Catalysed by chitinase: Lj0g3v0129629.1, Lj0g3v0284719.1, Lj0g3v0362579.1, Lj1g3v5021150.1, Lj1g3v5021150.2, Lj2g3v1267200.1, Lj3g3v0211980.1, Lj3g3v0339030.1, Lj3g3v0339030.2, Lj3g3v0339030.3, Lj3g3v0931350.1, Lj3g3v0931360.1, Lj3g3v3336160.1, Lj5g3v0525250.1, Lj5g3v0525260.1, Lj5g3v1190130.1, Lj5g3v1961260.1, Lj5g3v1962290.1, Lj6g3v1078650.1, Lj6g3v1078670.1; basic endochitinase B: Lj0g3v0213179.1, Lj0g3v0247049.1, Lj1g3v3330050.1.
  Chitin <=> Chitobiose. Chitin + H2O <=> Chitobiose + Chitin (R02334, EC 3.2.1.14). Catalysed by chitinase: Lj0g3v0129629.1, Lj0g3v0284719.1, Lj0g3v0362579.1, Lj1g3v5021150.1, Lj1g3v5021150.2, Lj2g3v1267200.1, Lj3g3v0211980.1, Lj3g3v0339030.1, Lj3g3v0339030.2, Lj3g3v0339030.3, Lj3g3v0931350.1, Lj3g3v0931360.1, Lj3g3v3336160.1, Lj5g3v0525250.1, Lj5g3v0525260.1, Lj5g3v1190130.1, Lj5g3v1961260.1, Lj5g3v1962290.1, Lj6g3v1078650.1, Lj6g3v1078670.1; basic endochitinase B: Lj0g3v0213179.1, Lj0g3v0247049.1, Lj1g3v3330050.1.
  Chitobiose <=> N-Acetyl-D-glucosamine. Chitobiose + H2O <=> 2 N-Acetyl-D-glucosamine (R00022, EC 3.2.1.52). Catalysed by hexosaminidase: Lj0g3v0256609.1, Lj1g3v3183520.1.
  Uroporphyrinogen I <=> Coproporphyrinogen I. Uroporphyrinogen I <=> Coproporphyrinogen I + 4 CO2 (R04972, EC 4.1.1.37). Catalysed by uroporphyrinogen decarboxylase: Lj0g3v0271849.1, Lj0g3v0271849.2, Lj0g3v0271849.3, Lj0g3v0326149.1, Lj0g3v0326149.2, Lj3g3v2986080.1.
  Protoporphyrin <=> Magnesium protoporphyrin. ATP + Protoporphyrin + Magnesium cation + H2O <=> ADP + Orthophosphate + Magnesium protoporphyrin + 2 H+ (R03877, EC 6.6.1.1). Catalysed by magnesium chelatase subunit H: 130730172, Lj1g3v4251220.1; magnesium chelatase subunit D: 130741264, Lj2g3v2089750.1, Lj2g3v2089750.2; magnesium chelatase subunit I: 130722552.
  Magnesium protoporphyrin <=> Magnesium protoporphyrin monomethyl ester. S-Adenosyl-L-methionine + Magnesium protoporphyrin <=> S-Adenosyl-L-homocysteine + Magnesium protoporphyrin monomethyl ester (R04237, EC 2.1.1.11). Catalysed by magnesium-protoporphyrin O-methyltransferase: 130714561, Lj0g3v0111129.1, Lj4g3v2871920.1.
  Links NADPH + Magnesium protoporphyrin monomethyl ester and NADP+ + Divinylprotochlorophyllide. Magnesium protoporphyrin monomethyl ester + 3 NADPH + 3 H+ + 3 Oxygen <=> Divinylprotochlorophyllide + 3 NADP+ + 5 H2O (R10068, EC 1.14.13.81). Catalysed by magnesium-protoporphyrin IX monomethyl ester (oxidative) cyclase: 130730002, Lj1g3v4058630.1.
  Protochlorophyllide <=> Chlorophyllide. Chlorophyllide + NADP+ <=> Protochlorophyllide + NADPH + H+ (R03845, EC 1.3.1.33). Catalysed by protochlorophyllide reductase: Lj2g3v2062300.1, Lj3g3v0662790.1, Lj3g3v0662790.2.
  Chlorophyllide <=> Chlorophyll a. Chlorophyll a + H2O <=> Chlorophyllide + Phytol (R05618, EC 3.1.1.14). Catalysed by chlorophyllase: Lj0g3v0271829.1, Lj2g3v0704890.1.
  Chlorophyllide <=> Chlorophyll a. Chlorophyllide + Phytyl diphosphate <=> Chlorophyll a + Diphosphate (R06284, EC 2.5.1.62). Catalysed by chlorophyll/bacteriochlorophyll a synthase: 130727964, Lj1g3v2372140.1, Lj1g3v2372140.2.
  Chlorophyllide <=> 7(1)-Hydroxychlorophyllide a. Chlorophyllide + Oxygen + NADPH + H+ <=> 7(1)-Hydroxychlorophyllide a + H2O + NADP+ (R08203, EC 1.14.13.122). Catalysed by chlorophyllide a oxygenase: 130734339, Lj0g3v0362219.1.
  7(1)-Hydroxychlorophyllide a <=> Chlorophyllide b. 7(1)-Hydroxychlorophyllide a + Oxygen + NADPH + H+ <=> Chlorophyllide b + 2 H2O + NADP+ (R08204, EC 1.14.13.122). Catalysed by chlorophyllide a oxygenase: 130734339, Lj0g3v0362219.1.
  7(1)-Hydroxychlorophyllide a <=> Chlorophyllide b. 7(1)-Hydroxychlorophyllide a + NAD+ <=> Chlorophyllide b + NADH + H+ (R08914, EC 1.1.1.294). Catalysed by chlorophyll(ide) b reductase: Lj0g3v0004249.1, Lj0g3v0004249.2, Lj2g3v0783700.1.
  7(1)-Hydroxychlorophyllide a <=> Chlorophyllide b. 7(1)-Hydroxychlorophyllide a + NADP+ <=> Chlorophyllide b + NADPH + H+ (R08915, EC 1.1.1.294). Catalysed by chlorophyll(ide) b reductase: Lj0g3v0004249.1, Lj0g3v0004249.2, Lj2g3v0783700.1.
  Divinylprotochlorophyllide <=> Protochlorophyllide. Divinylprotochlorophyllide + NADPH + H+ <=> Protochlorophyllide + NADP+ (R06896, EC 1.3.1.75). Catalysed by divinyl chlorophyllide a 8-vinyl-reductase: 130725982, Lj6g3v1918290.1.
  Heme <=> Heme O. Heme + H2O + trans,trans-Farnesyl diphosphate <=> Heme O + Diphosphate (R07411, EC 2.5.1.141). Catalysed by heme o synthase: 130717509, Lj5g3v2291460.1, Lj5g3v2292490.1.
  Heme O <=> Heme A. Heme O + H2O + 2 Acceptor <=> Heme A + 2 Reduced acceptor (R07412, EC 1.17.99.9). Catalysed by heme a synthase: Lj2g3v3335060.1, Lj5g3v0404930.1, Lj5g3v0404930.2.
  Heme <=> Biliverdin. Heme + 6 Reduced ferredoxin + 3 Oxygen + 6 H+ <=> Biliverdin + Fe2+ + CO + 6 Oxidized ferredoxin + 3 H2O (R11579, EC 1.14.15.20). Catalysed by heme oxygenase (biliverdin-producing, ferredoxin): 130746262, Lj1g3v0672150.1.
  L-Proline <=> Hydroxyproline. L-Proline + 2-Oxoglutarate + Oxygen <=> Hydroxyproline + Succinate + CO2 (R01252, EC 1.14.11.2). Catalysed by prolyl 4-hydroxylase: Lj0g3v0129829.1, Lj0g3v0186299.1, Lj1g3v0715730.1, Lj1g3v2251610.1, Lj2g3v0371560.1, Lj2g3v1022720.1, Lj2g3v1648080.1, Lj2g3v1659670.1, Lj4g3v0771120.1, Lj4g3v2375000.1, Lj5g3v2111920.1, Lj5g3v2302900.1, Lj6g3v1915970.1.
  Hydroxyproline <=> L-1-Pyrroline-3-hydroxy-5-carboxylate. Hydroxyproline + NAD+ <=> L-1-Pyrroline-3-hydroxy-5-carboxylate + NADH + H+ (R03291, EC 1.5.1.2). Catalysed by pyrroline-5-carboxylate reductase: 130730097.
  Hydroxyproline <=> L-1-Pyrroline-3-hydroxy-5-carboxylate. Hydroxyproline + NADP+ <=> L-1-Pyrroline-3-hydroxy-5-carboxylate + NADPH + H+ (R03293, EC 1.5.1.2). Catalysed by pyrroline-5-carboxylate reductase: 130730097.
  alpha-D-Ribose 1-phosphate <=> D-Ribose 5-phosphate (R01057, EC 5.4.2.2). Catalysed by phosphoglucomutase: Lj0g3v0298899.1, Lj4g3v3099620.1, Lj5g3v2029660.1, Lj5g3v2029660.2.
  UMP <=> UTP. UTP + H2O <=> UMP + Diphosphate (R00662, EC 3.6.1.9). Catalysed by ectonucleotide pyrophosphatase/phosphodiesterase family member 1/3: Lj2g3v0912060.2, Lj4g3v3015220.1.
  UMP <=> Uridine. UMP + H2O <=> Uridine + Orthophosphate (R00963, EC 3.1.3.5). Catalysed by 5'/3'-nucleotidase: Lj1g3v0084840.1, Lj1g3v3905660.1, Lj3g3v0323360.1.
  UMP <=> Uracil. UMP + Diphosphate <=> Uracil + 5-Phospho-alpha-D-ribose 1-diphosphate (R00966, EC 2.4.2.9). Catalysed by uracil phosphoribosyltransferase: 130749824, Lj0g3v0169929.1, Lj0g3v0169929.2, Lj0g3v0169929.3.
  UMP <=> Uridine. UTP + Uridine <=> UDP + UMP (R00967). Catalysed by uridine kinase: Lj0g3v0350949.1, Lj1g3v3834320.1, Lj1g3v3834320.2, Lj2g3v1196760.1, Lj2g3v1196760.2, Lj2g3v3319240.1, Lj2g3v3319240.2, Lj2g3v3319240.3, Lj4g3v1388350.1, Lj4g3v1388350.2, Lj4g3v1388350.3, Lj4g3v1748290.1, Lj4g3v1748290.2, Lj5g3v0412360.1, Lj5g3v0412360.2.
  UMP <=> Uridine. GTP + Uridine <=> GDP + UMP (R00968, EC 2.7.1.48). Catalysed by uridine kinase: Lj0g3v0350949.1, Lj1g3v3834320.1, Lj1g3v3834320.2, Lj2g3v1196760.1, Lj2g3v1196760.2, Lj2g3v3319240.1, Lj2g3v3319240.2, Lj2g3v3319240.3, Lj4g3v1388350.1, Lj4g3v1388350.2, Lj4g3v1388350.3, Lj4g3v1748290.1, Lj4g3v1748290.2, Lj5g3v0412360.1, Lj5g3v0412360.2.
  UMP <=> Uridine. ITP + Uridine <=> IDP + UMP (R00970). Catalysed by uridine kinase: Lj0g3v0350949.1, Lj1g3v3834320.1, Lj1g3v3834320.2, Lj2g3v1196760.1, Lj2g3v1196760.2, Lj2g3v3319240.1, Lj2g3v3319240.2, Lj2g3v3319240.3, Lj4g3v1388350.1, Lj4g3v1388350.2, Lj4g3v1388350.3, Lj4g3v1748290.1, Lj4g3v1748290.2, Lj5g3v0412360.1, Lj5g3v0412360.2.
  UMP <=> Uridine. dGTP + Uridine <=> dGDP + UMP (R01880). Catalysed by uridine kinase: Lj0g3v0350949.1, Lj1g3v3834320.1, Lj1g3v3834320.2, Lj2g3v1196760.1, Lj2g3v1196760.2, Lj2g3v3319240.1, Lj2g3v3319240.2, Lj2g3v3319240.3, Lj4g3v1388350.1, Lj4g3v1388350.2, Lj4g3v1388350.3, Lj4g3v1748290.1, Lj4g3v1748290.2, Lj5g3v0412360.1, Lj5g3v0412360.2.
  UMP <=> Uridine. dTTP + Uridine <=> dTDP + UMP (R02097). Catalysed by uridine kinase: Lj0g3v0350949.1, Lj1g3v3834320.1, Lj1g3v3834320.2, Lj2g3v1196760.1, Lj2g3v1196760.2, Lj2g3v3319240.1, Lj2g3v3319240.2, Lj2g3v3319240.3, Lj4g3v1388350.1, Lj4g3v1388350.2, Lj4g3v1388350.3, Lj4g3v1748290.1, Lj4g3v1748290.2, Lj5g3v0412360.1, Lj5g3v0412360.2.
  UMP <=> Uridine. dCTP + Uridine <=> dCDP + UMP (R02327). Catalysed by uridine kinase: Lj0g3v0350949.1, Lj1g3v3834320.1, Lj1g3v3834320.2, Lj2g3v1196760.1, Lj2g3v1196760.2, Lj2g3v3319240.1, Lj2g3v3319240.2, Lj2g3v3319240.3, Lj4g3v1388350.1, Lj4g3v1388350.2, Lj4g3v1388350.3, Lj4g3v1748290.1, Lj4g3v1748290.2, Lj5g3v0412360.1, Lj5g3v0412360.2.
  UMP <=> Uridine. dUTP + Uridine <=> dUDP + UMP (R02332). Catalysed by uridine kinase: Lj0g3v0350949.1, Lj1g3v3834320.1, Lj1g3v3834320.2, Lj2g3v1196760.1, Lj2g3v1196760.2, Lj2g3v3319240.1, Lj2g3v3319240.2, Lj2g3v3319240.3, Lj4g3v1388350.1, Lj4g3v1388350.2, Lj4g3v1388350.3, Lj4g3v1748290.1, Lj4g3v1748290.2, Lj5g3v0412360.1, Lj5g3v0412360.2.
  Riboflavin <=> FMN. FMN + H2O <=> Riboflavin + Orthophosphate (R00548, EC 3.1.3.102, 3.1.3.2). Catalysed by tartrate-resistant acid phosphatase type 5: Lj2g3v0636570.1, Lj4g3v2404250.1, Lj4g3v2405410.1; FMN hydrolase / 5-amino-6-(5-phospho-D-ribitylamino)uracil phosphatase: 130728326, Lj1g3v2809360.1, Lj1g3v2809360.2; riboflavin kinase / FMN hydrolase: Lj2g3v0593010.1, Lj2g3v0593010.2, Lj3g3v2849040.1, Lj3g3v2849040.2, Lj4g3v0445710.1.
  FAD <=> FMN. FAD + H2O <=> AMP + FMN (R00160, EC 3.6.1.18, 3.6.1.9). Catalysed by ectonucleotide pyrophosphatase/phosphodiesterase family member 1/3: Lj2g3v0912060.2, Lj4g3v3015220.1; ADP-ribose/FAD diphosphatase: 130730706, Lj1g3v4327730.1, Lj1g3v4327730.2.
  Thiamin diphosphate <=> Thiamin monophosphate. Thiamin diphosphate + H2O <=> Thiamin monophosphate + Orthophosphate (R00615, EC 3.6.1.15, 3.6.1.-). Catalysed by nucleoside-triphosphatase: 130740358, Lj2g3v1613110.1, Lj2g3v1613110.2; ribosome biogenesis GTPase / thiamine phosphate phosphatase: 130748333, Lj3g3v0950580.1.
  Thiamin diphosphate <=> Thiamin triphosphate. Thiamin diphosphate + ADP <=> Thiamin triphosphate + AMP (R11319, EC 2.7.4.3). Catalysed by adenylate kinase: Lj0g3v0255589.1, Lj1g3v3834180.1, Lj1g3v4578890.1, Lj3g3v3752280.1, Lj4g3v1388650.1, Lj5g3v2133680.1.
  1-Phosphatidyl-D-myo-inositol <=> Inositol 1-phosphate. 1-Phosphatidyl-D-myo-inositol + H2O <=> Inositol 1-phosphate + 1,2-Diacyl-sn-glycerol (R03332, EC 3.1.4.11, 3.1.4.3). Catalysed by phospholipase C: Lj0g3v0152469.1, Lj0g3v0241399.1, Lj1g3v1500500.1, Lj6g3v0964670.1; phosphatidylinositol phospholipase C, delta: Lj0g3v0130579.1, Lj0g3v0130589.1, Lj2g3v2256390.1, Lj2g3v2256400.1, Lj2g3v2747660.1, Lj2g3v2747660.2, Lj2g3v2748690.1, Lj6g3v0521600.2, Lj6g3v0521600.3, Lj6g3v0521670.1.
  Inositol 1-phosphate <=> myo-Inositol. Inositol 1-phosphate + H2O <=> myo-Inositol + Orthophosphate (R01185, EC 3.1.3.25). Catalysed by myo-inositol-1(or 4)-monophosphatase: 130724089, Lj0g3v0251059.1; inositol-phosphate phosphatase / L-galactose 1-phosphate phosphatase: Lj4g3v0119960.1, Lj6g3v1753250.1; inositol-phosphate phosphatase / L-galactose 1-phosphate phosphatase / histidinol-phosphatase: 130729128, Lj1g3v3381210.1, Lj1g3v3381210.2.
  myo-Inositol + CDP-diacylglycerol <=> 1-Phosphatidyl-D-myo-inositol. CDP-diacylglycerol + myo-Inositol <=> CMP + 1-Phosphatidyl-D-myo-inositol (R01802, EC 2.7.8.11). Catalysed by CDP-diacylglycerol--inositol 3-phosphatidyltransferase: Lj3g3v3410080.1.
  1-Phosphatidyl-D-myo-inositol <=> 1-Phosphatidyl-1D-myo-inositol 3-phosphate. ATP + 1-Phosphatidyl-D-myo-inositol <=> ADP + 1-Phosphatidyl-1D-myo-inositol 3-phosphate (R03362, EC 2.7.1.137). Catalysed by phosphatidylinositol 3-kinase: 130740017, Lj2g3v1414920.1.
  1-Phosphatidyl-D-myo-inositol <=> 1-Phosphatidyl-1D-myo-inositol 3-phosphate. 1-Phosphatidyl-1D-myo-inositol 3-phosphate + H2O <=> 1-Phosphatidyl-D-myo-inositol + Orthophosphate (R03363, EC 3.1.3.67). Catalysed by phosphatidylinositol-3,4,5-trisphosphate 3-phosphatase and dual-specificity protein phosphatase PTEN: Lj1g3v2995580.1, Lj2g3v1904480.1, Lj5g3v2133750.1.
  1-Phosphatidyl-D-myo-inositol <=> 1-Phosphatidyl-1D-myo-inositol 4-phosphate. 1-Phosphatidyl-1D-myo-inositol 4-phosphate + H2O <=> 1-Phosphatidyl-D-myo-inositol + Orthophosphate (R11680, EC 3.1.3.-). Catalysed by phosphatidylinositol 4-phosphatase: Lj2g3v1644340.1, Lj2g3v1644340.2.
  1-Phosphatidyl-1D-myo-inositol 4-phosphate <=> 1-Phosphatidyl-D-myo-inositol 4,5-bisphosphate. 1-Phosphatidyl-D-myo-inositol 4,5-bisphosphate + H2O <=> 1-Phosphatidyl-1D-myo-inositol 4-phosphate + Orthophosphate (R04404, EC 3.1.3.36). Catalysed by synaptojanin: Lj5g3v1913760.1, Lj5g3v1913760.2.
  (GlcN)1 (Ino(acyl)-P)1 (Man)4 (EtN)1 (P)1 <=> (GlcN)1 (Ino(acyl)-P)1 (Man)4 (EtN)2 (P)2. Phosphatidylethanolamine + G00140 <=> 1,2-Diacyl-sn-glycerol + G00141 (R05923, EC 2.7.-.-). Catalysed by GPI ethanolamine phosphate transferase 2/3 subunit F: 130724083; GPI ethanolamine phosphate transferase 3 subunit O: Lj0g3v0156279.1, Lj0g3v0156279.3, Lj0g3v0156279.4, Lj0g3v0277739.1, Lj0g3v0277739.2, Lj0g3v0277739.3.
  (GlcN)1 (Ino(acyl)-P)1 (Man)4 (EtN)2 (P)2 <=> (GlcN)1 (Ino(acyl)-P)1 (Man)4 (EtN)3 (P)3. Phosphatidylethanolamine + G00141 <=> 1,2-Diacyl-sn-glycerol + G00151 (R05924, EC 2.7.-.-). Catalysed by GPI ethanolamine phosphate transferase 2/3 subunit F: 130724083; ethanolamine phosphate transferase 2 subunit G: 130740075, Lj2g3v1453920.1.
  Menaquinone <=> Menaquinol. Menaquinone + H+ + NADH <=> Menaquinol + NAD+ (R02964, EC 1.6.5.2). Catalysed by NAD(P)H dehydrogenase (quinone): Lj0g3v0059549.1, Lj0g3v0059549.2, Lj0g3v0110469.1, Lj0g3v0110469.2, Lj0g3v0192769.1, Lj0g3v0215929.1, Lj0g3v0318999.1, Lj0g3v0347259.1, Lj2g3v1802020.1, Lj3g3v3338370.1, Lj3g3v3338370.2, Lj3g3v3338370.3, Lj3g3v3338370.4, Lj5g3v0817380.1, Lj5g3v0817380.2, Lj5g3v1515710.1.
  2-Polyprenyl-6-methoxyphenol <=> 2-Polyprenyl-6-methoxy-1,4-benzoquinone. 2-Polyprenyl-6-methoxyphenol + Oxygen <=> 2-Polyprenyl-6-methoxy-1,4-benzoquinone + H2O (R08773, EC 1.14.13.-). Catalysed by 4-hydroxy-3-polyprenylbenzoate 5-hydroxylase / 2-methoxy-6-polyprenylphenol 4-hydroxylase: Lj0g3v0294379.1, Lj0g3v0294619.2.
  2-Polyprenyl-6-methoxy-1,4-benzoquinone <=> 2-Polyprenyl-3-methyl-6-methoxy-1,4-benzoquinone. 2-Polyprenyl-6-methoxy-1,4-benzoquinone + S-Adenosyl-L-methionine <=> 2-Polyprenyl-3-methyl-6-methoxy-1,4-benzoquinone + S-Adenosyl-L-homocysteine (R08774). Catalysed by 2-methoxy-6-polyprenyl-1,4-benzoquinol methylase: 130745778, Lj3g3v2172720.1.
  L-Homocysteine <=> L-Methionine. S-Methyl-L-methionine + L-Homocysteine <=> 2 L-Methionine (R11063, EC 2.1.1.10). Catalysed by homocysteine S-methyltransferase: 130718383, 130730603, 130739546, Lj1g3v0102560.1, Lj1g3v4446860.1, Lj2g3v1155190.1, Lj5g3v0998800.1, Lj5g3v2045600.1.
  UDP-N-acetylmuramoyl-L-alanyl-D-glutamyl-6-carboxy-L-lysyl-D-alanyl-D-alanine <=> Undecaprenyl-diphospho-N-acetylmuramoyl-L-alanyl-D-glutamyl-meso-2,6-diaminopimeloyl-D-alanyl-D-alanine. UDP-N-acetylmuramoyl-L-alanyl-D-glutamyl-6-carboxy-L-lysyl-D-alanyl-D-alanine + di-trans,poly-cis-Undecaprenyl phosphate <=> UMP + Undecaprenyl-diphospho-N-acetylmuramoyl-L-alanyl-D-glutamyl-meso-2,6-diaminopimeloyl-D-alanyl-D-alanine (R05630, EC 2.7.8.13). Catalysed by phospho-N-acetylmuramoyl-pentapeptide-transferase: 130722057, Lj6g3v1934040.1, Lj6g3v1934040.2.
  Undecaprenyl-diphospho-N-acetylmuramoyl-L-alanyl-D-glutamyl-meso-2,6-diaminopimeloyl-D-alanyl-D-alanine <=> Undecaprenyl-diphospho-N-acetylmuramoyl-(N-acetylglucosamine)-L-alanyl-D-glutamyl-meso-2,6-diaminopimeloyl-D-alanyl-D-alanine. Undecaprenyl-diphospho-N-acetylmuramoyl-L-alanyl-D-glutamyl-meso-2,6-diaminopimeloyl-D-alanyl-D-alanine + UDP-N-acetyl-alpha-D-glucosamine <=> Undecaprenyl-diphospho-N-acetylmuramoyl-(N-acetylglucosamine)-L-alanyl-D-glutamyl-meso-2,6-diaminopimeloyl-D-alanyl-D-alanine + UDP (R05032, EC 2.4.1.227). Catalysed by UDP-N-acetylglucosamine--N-acetylmuramyl-(pentapeptide) pyrophosphoryl-undecaprenol N-acetylglucosamine transferase: 130710606, Lj4g3v3113920.1.
  UDP-glucose <=> D-Glucose 1-phosphate. UDP-glucose + H2O <=> UMP + D-Glucose 1-phosphate (R00287, EC 3.6.1.9). Catalysed by ectonucleotide pyrophosphatase/phosphodiesterase family member 1/3: Lj2g3v0912060.2, Lj4g3v3015220.1.
  Sucrose <=> D-Glucose + D-Fructose. Sucrose + H2O <=> D-Fructose + D-Glucose (R00801, EC 3.2.1.20, 3.2.1.26). Catalysed by alpha-glucosidase: Lj6g3v1618330.1, Lj6g3v1618370.1; beta-fructofuranosidase: Lj0g3v0214719.1, Lj0g3v0258299.1, Lj0g3v0258299.2, Lj0g3v0281009.1, Lj0g3v0281009.2, Lj3g3v0323220.1, Lj3g3v2691860.1.
  alpha,alpha-Trehalose <=> D-Glucose. alpha,alpha-Trehalose + H2O <=> 2 D-Glucose (R00010, EC 3.2.1.28). Catalysed by alpha,alpha-trehalase: 130714608, Lj4g3v3014510.1, Lj4g3v3014510.2.
  UDP-glucose <=> Sucrose. UDP-glucose + D-Fructose <=> UDP + Sucrose (R00806, EC 2.4.1.13). Catalysed by sucrose synthase: Lj0g3v0242009.1, Lj1g3v4875640.1, Lj1g3v4875640.2, Lj2g3v2507780.1, Lj3g3v1238910.1, Lj4g3v2215210.1, Lj6g3v1162830.1, Lj6g3v1162830.2, Lj6g3v1468270.2.
  UDP-glucose <=> alpha,alpha'-Trehalose 6-phosphate. UDP-glucose + alpha-D-Glucose 6-phosphate <=> UDP + alpha,alpha'-Trehalose 6-phosphate (R02737, EC 2.4.1.15). Catalysed by trehalose 6-phosphate synthase/phosphatase: Lj0g3v0024249.1, Lj0g3v0024249.2, Lj0g3v0081409.1, Lj0g3v0140249.1, Lj0g3v0214199.1, Lj0g3v0214199.2, Lj0g3v0261569.1, Lj0g3v0264009.1, Lj0g3v0264009.2, Lj0g3v0291639.1, Lj0g3v0291639.2, Lj0g3v0291639.3, Lj0g3v0314949.1, Lj0g3v0314949.2, Lj0g3v0349429.1, Lj1g3v0414960.1, Lj1g3v0414960.2, Lj2g3v1378950.1, Lj2g3v1378960.1, Lj3g3v1517520.1, Lj4g3v2023960.1, Lj4g3v2628730.1, Lj4g3v3113340.1, Lj5g3v2179940.1, Lj5g3v2179940.2.
  alpha,alpha'-Trehalose 6-phosphate <=> alpha,alpha-Trehalose. alpha,alpha'-Trehalose 6-phosphate + H2O <=> alpha,alpha-Trehalose + Orthophosphate (R02778, EC 3.1.3.12). Catalysed by trehalose 6-phosphate phosphatase: Lj0g3v0141199.1, Lj0g3v0208379.1, Lj0g3v0258269.1, Lj0g3v0306329.1, Lj0g3v0306329.2, Lj0g3v0306739.1, Lj0g3v0306739.2, Lj0g3v0359299.1, Lj0g3v0359299.2, Lj4g3v2820240.1; trehalose 6-phosphate synthase/phosphatase: Lj0g3v0024249.1, Lj0g3v0024249.2, Lj0g3v0081409.1, Lj0g3v0140249.1, Lj0g3v0214199.1, Lj0g3v0214199.2, Lj0g3v0261569.1, Lj0g3v0264009.1, Lj0g3v0264009.2, Lj0g3v0291639.1, Lj0g3v0291639.2, Lj0g3v0291639.3, Lj0g3v0314949.1, Lj0g3v0314949.2, Lj0g3v0349429.1, Lj1g3v0414960.1, Lj1g3v0414960.2, Lj2g3v1378950.1, Lj2g3v1378960.1, Lj3g3v1517520.1, Lj4g3v2023960.1, Lj4g3v2628730.1, Lj4g3v3113340.1, Lj5g3v2179940.1, Lj5g3v2179940.2.
  Cellobiose <=> D-Glucose. Cellobiose + H2O <=> 2 D-Glucose (R00306, EC 3.2.1.21). Catalysed by beta-glucosidase: Lj0g3v0195569.1, Lj0g3v0362549.1, Lj1g3v2156590.2, Lj3g3v0464860.1, Lj3g3v0786210.1, Lj3g3v0786210.2, Lj3g3v0786210.3, Lj3g3v0786210.4, Lj3g3v0824680.1, Lj3g3v3281600.3, Lj3g3v3281600.4, Lj3g3v3281690.2, Lj3g3v3281690.3, Lj3g3v3281690.4, Lj4g3v1107470.2, Lj4g3v1107470.3, Lj4g3v1107470.4, Lj5g3v0391400.2; beta-glucosidase: Lj0g3v0132459.1, Lj0g3v0305169.1, Lj0g3v0305169.2, Lj0g3v0321239.1, Lj1g3v3975550.1, Lj1g3v3975550.2, Lj1g3v3975550.3, Lj6g3v0607240.1, Lj6g3v1801980.1, Lj6g3v1801980.2, Lj6g3v1801980.3; beta-glucosidase: Lj0g3v0223209.1, Lj0g3v0252079.1, Lj0g3v0252079.2, Lj0g3v0252079.3, Lj2g3v0689040.1, Lj4g3v2400910.1, Lj4g3v2400910.2, Lj6g3v1879940.1, Lj6g3v1879970.1.
  Cellulose <=> Cellodextrin. Cellulose + H2O <=> Cellulose + Cellodextrin (R11307, EC 3.2.1.4). Catalysed by endoglucanase: Lj0g3v0101199.1, Lj0g3v0101199.2, Lj0g3v0101199.3, Lj0g3v0101199.4, Lj0g3v0109359.1, Lj0g3v0115659.1, Lj0g3v0154759.1, Lj1g3v1788310.1, Lj1g3v2996650.1, Lj1g3v4875650.1, Lj3g3v1953460.1, Lj3g3v3386640.1, Lj3g3v3748890.1, Lj3g3v3748890.2, Lj4g3v1037460.1, Lj4g3v3003850.1, Lj4g3v3003850.2.
  Cellodextrin <=> Cellobiose. Cellodextrin + (n-2) H2O <=> (n-2) D-Glucose + Cellobiose (R02887, EC 3.2.1.21). Catalysed by beta-glucosidase: Lj0g3v0195569.1, Lj0g3v0362549.1, Lj1g3v2156590.2, Lj3g3v0464860.1, Lj3g3v0786210.1, Lj3g3v0786210.2, Lj3g3v0786210.3, Lj3g3v0786210.4, Lj3g3v0824680.1, Lj3g3v3281600.3, Lj3g3v3281600.4, Lj3g3v3281690.2, Lj3g3v3281690.3, Lj3g3v3281690.4, Lj4g3v1107470.2, Lj4g3v1107470.3, Lj4g3v1107470.4, Lj5g3v0391400.2; beta-glucosidase: Lj0g3v0132459.1, Lj0g3v0305169.1, Lj0g3v0305169.2, Lj0g3v0321239.1, Lj1g3v3975550.1, Lj1g3v3975550.2, Lj1g3v3975550.3, Lj6g3v0607240.1, Lj6g3v1801980.1, Lj6g3v1801980.2, Lj6g3v1801980.3; beta-glucosidase: Lj0g3v0223209.1, Lj0g3v0252079.1, Lj0g3v0252079.2, Lj0g3v0252079.3, Lj2g3v0689040.1, Lj4g3v2400910.1, Lj4g3v2400910.2, Lj6g3v1879940.1, Lj6g3v1879970.1.
  Cellodextrin <=> Cellobiose (R11308, EC 3.2.1.4). Catalysed by endoglucanase: Lj0g3v0101199.1, Lj0g3v0101199.2, Lj0g3v0101199.3, Lj0g3v0101199.4, Lj0g3v0109359.1, Lj0g3v0115659.1, Lj0g3v0154759.1, Lj1g3v1788310.1, Lj1g3v2996650.1, Lj1g3v4875650.1, Lj3g3v1953460.1, Lj3g3v3386640.1, Lj3g3v3748890.1, Lj3g3v3748890.2, Lj4g3v1037460.1, Lj4g3v3003850.1, Lj4g3v3003850.2.
  1,3-beta-D-Glucan <=> D-Glucose. 1,3-beta-D-Glucan + H2O <=> D-Glucose + 1,3-beta-D-Glucan (R00308, EC 3.2.1.39). Catalysed by glucan endo-1,3-beta-glucosidase 1/2/3: Lj0g3v0099909.1, Lj0g3v0198239.1, Lj2g3v3034050.1, Lj4g3v0149330.1, Lj4g3v0149330.2, Lj4g3v3112890.1, Lj4g3v3112890.2, Lj6g3v0423710.1, Lj6g3v1859510.1; glucan endo-1,3-beta-glucosidase 4: Lj0g3v0036859.1, Lj4g3v2604040.1; glucan endo-1,3-beta-glucosidase 5/6: Lj0g3v0306599.1, Lj5g3v0553280.1.
  beta-D-Glucoside <=> D-Glucose. beta-D-Glucoside + H2O <=> D-Glucose + ROH (R03527, EC 3.2.1.21). Catalysed by beta-glucosidase: Lj0g3v0195569.1, Lj0g3v0362549.1, Lj1g3v2156590.2, Lj3g3v0464860.1, Lj3g3v0786210.1, Lj3g3v0786210.2, Lj3g3v0786210.3, Lj3g3v0786210.4, Lj3g3v0824680.1, Lj3g3v3281600.3, Lj3g3v3281600.4, Lj3g3v3281690.2, Lj3g3v3281690.3, Lj3g3v3281690.4, Lj4g3v1107470.2, Lj4g3v1107470.3, Lj4g3v1107470.4, Lj5g3v0391400.2; beta-glucosidase: Lj0g3v0132459.1, Lj0g3v0305169.1, Lj0g3v0305169.2, Lj0g3v0321239.1, Lj1g3v3975550.1, Lj1g3v3975550.2, Lj1g3v3975550.3, Lj6g3v0607240.1, Lj6g3v1801980.1, Lj6g3v1801980.2, Lj6g3v1801980.3; beta-glucosidase: Lj0g3v0223209.1, Lj0g3v0252079.1, Lj0g3v0252079.2, Lj0g3v0252079.3, Lj2g3v0689040.1, Lj4g3v2400910.1, Lj4g3v2400910.2, Lj6g3v1879940.1, Lj6g3v1879970.1.
  UDP-glucuronate <=> UDP-apiose. UDP-glucuronate <=> UDP-apiose + CO2 (R01386). Catalysed by UDP-apiose/xylose synthase: Lj3g3v1128880.1, Lj3g3v1131210.1, Lj3g3v2995680.1.
  D-Glucuronolactone <=> D-Glucarate. D-Glucuronolactone + NAD+ + 2 H2O <=> D-Glucarate + NADH + H+ (R02957, EC 1.2.1.3). Catalysed by aldehyde dehydrogenase (NAD+): 130711677, 130712140, 130713519, 130714211, 130715561, 130734334, 130738022, 130739249, 130743438, 130747311, 130747312, Lj0g3v0133709.1, Lj0g3v0274549.1, Lj0g3v0274549.2, Lj0g3v0286699.1, Lj0g3v0286699.2, Lj0g3v0286699.3, Lj0g3v0299699.1, Lj1g3v0838120.1, Lj1g3v1306830.1, Lj1g3v1306830.2, Lj2g3v1014560.1, Lj2g3v1014560.2, Lj3g3v3237960.1, Lj3g3v3237960.2, Lj3g3v3237980.1, Lj4g3v1534920.1, Lj4g3v1534920.2, Lj4g3v2827880.1; aldehyde dehydrogenase family 7 member A1: 130724321, Lj6g3v1177340.1.
  O-Succinyl-L-homoserine <=> 2-Oxobutanoate. O-Succinyl-L-homoserine + H2O <=> 2-Oxobutanoate + Succinate + Ammonia (R00999, EC 2.5.1.48). Catalysed by cystathionine gamma-synthase: Lj1g3v2979230.2, Lj1g3v2979230.3, Lj2g3v1068500.1.
  O-Succinyl-L-homoserine <=> L-Homocysteine. O-Succinyl-L-homoserine + Hydrogen sulfide <=> L-Homocysteine + Succinate (R01288, EC 2.5.1.48). Catalysed by cystathionine gamma-synthase: Lj1g3v2979230.2, Lj1g3v2979230.3, Lj2g3v1068500.1.
  (GlcNAc)3 (LFuc)1 (Man)3 (Asn)1 <=> (GlcNAc)3 (LFuc)2 (Man)3. GDP-L-fucose + G10770 <=> GDP + G05477 (R11318, EC 2.4.1.214). Catalysed by glycoprotein 3-alpha-L-fucosyltransferase: 130711874, Lj4g3v0598850.1.
  (GlcNAc)4 (Man)3 (Asn)1 <=> (GlcNAc)4 (Man)3 (Xyl)1 (Asn)1. UDP-D-xylose + G00015 <=> UDP + G00179 (R06016, EC 2.4.2.38). Catalysed by glycoprotein 2-beta-D-xylosyltransferase: 130724155.
  (GlcNAc)4 (Man)3 (Xyl)1 (Asn)1 <=> (GlcNAc)4 (LFuc)1 (Man)3 (Xyl)1 (Asn)1. GDP-L-fucose + G00179 <=> GDP + G13056 (R09318, EC 2.4.1.214). Catalysed by glycoprotein 3-alpha-L-fucosyltransferase: 130711874, Lj4g3v0598850.1.
  Indole-3-acetaldehyde <=> Indole-3-acetate. Indole-3-acetaldehyde + NAD+ + H2O <=> Indole-3-acetate + NADH + H+ (R02678, EC 1.2.1.3). Catalysed by aldehyde dehydrogenase (NAD+): 130711677, 130712140, 130713519, 130714211, 130715561, 130734334, 130738022, 130739249, 130743438, 130747311, 130747312, Lj0g3v0133709.1, Lj0g3v0274549.1, Lj0g3v0274549.2, Lj0g3v0286699.1, Lj0g3v0286699.2, Lj0g3v0286699.3, Lj0g3v0299699.1, Lj1g3v0838120.1, Lj1g3v1306830.1, Lj1g3v1306830.2, Lj2g3v1014560.1, Lj2g3v1014560.2, Lj3g3v3237960.1, Lj3g3v3237960.2, Lj3g3v3237980.1, Lj4g3v1534920.1, Lj4g3v1534920.2, Lj4g3v2827880.1; aldehyde dehydrogenase family 7 member A1: 130724321, Lj6g3v1177340.1.
  Indolepyruvate <=> Indole-3-acetate. Indolepyruvate + NADPH + H+ + Oxygen <=> Indole-3-acetate + NADP+ + H2O + CO2 (R10181, EC 1.14.13.168). Catalysed by indole-3-pyruvate monooxygenase: Lj0g3v0049159.1, Lj0g3v0049349.1, Lj0g3v0085899.1, Lj0g3v0101099.1, Lj0g3v0147129.1, Lj0g3v0162379.1, Lj0g3v0241619.1, Lj0g3v0308259.1, Lj0g3v0308259.2, Lj1g3v2036560.1, Lj1g3v4528740.1, Lj1g3v4764550.1, Lj1g3v4764680.2, Lj1g3v4764680.3, Lj3g3v3189630.1, Lj3g3v3189640.1, Lj4g3v3081700.1, Lj6g3v0044630.1.
  (Indol-3-yl)acetamide <=> Indole-3-acetate. (Indol-3-yl)acetamide + H2O <=> Indole-3-acetate + Ammonia (R03096, EC 3.5.1.4). Catalysed by amidase: Lj0g3v0159229.1, Lj4g3v2603600.1, Lj5g3v1484550.1, Lj5g3v1484550.2, Lj6g3v2130130.1.
  Indolylmethylthiohydroximate <=> Indolylmethyl-desulfoglucosinolate. Indolylmethylthiohydroximate + UDP-glucose <=> Indolylmethyl-desulfoglucosinolate + UDP (R08164, EC 2.4.1.195). Catalysed by N-hydroxythioamide S-beta-glucosyltransferase: 130735732, Lj2g3v1371330.1.
  L-Tryptophan <=> Indolepyruvate. L-Tryptophan + Pyruvate <=> Indolepyruvate + L-Alanine (R10180, EC 2.6.1.99). Catalysed by L-tryptophan---pyruvate aminotransferase: Lj1g3v0318800.1, Lj1g3v0318800.2, Lj2g3v1415340.1, Lj2g3v1415360.1, Lj2g3v1415390.1, Lj4g3v1451990.1.
  3,4-Dihydroxy-L-phenylalanine <=> L-Tyrosine. Oxygen + 2 L-Tyrosine <=> 2 3,4-Dihydroxy-L-phenylalanine (R00031, EC 1.10.3.1). Catalysed by polyphenol oxidase: Lj3g3v0278890.1, Lj3g3v1729190.1, Lj6g3v2044610.1.
  3,4-Dihydroxy-L-phenylalanine <=> Dopaquinone. Oxygen + 2 3,4-Dihydroxy-L-phenylalanine <=> 2 Dopaquinone + 2 H2O (R00045, EC 1.10.3.1). Catalysed by polyphenol oxidase: Lj3g3v0278890.1, Lj3g3v1729190.1, Lj6g3v2044610.1.
  3-Hydroxyanthranilate <=> Cinnavalininate. 2 3-Hydroxyanthranilate + 4 Oxygen <=> Cinnavalininate + 2 Superoxide + 2 Hydrogen peroxide + 2 H+ (R02670, EC 1.11.1.6). Catalysed by catalase: 130727892.
  Nicotinate D-ribonucleotide <=> Nicotinate. Nicotinate D-ribonucleotide + Diphosphate + ADP + Orthophosphate <=> Nicotinate + 5-Phospho-alpha-D-ribose 1-diphosphate + ATP + H2O + H+ (R01724, EC 6.3.4.21). Catalysed by nicotinate phosphoribosyltransferase: 130710389, Lj0g3v0312549.1.
  Nicotinate D-ribonucleotide <=> Deamino-NAD+. Deamino-NAD+ + H2O <=> AMP + Nicotinate D-ribonucleotide (R03004, EC 3.6.1.22, 3.6.1.9). Catalysed by ectonucleotide pyrophosphatase/phosphodiesterase family member 1/3: Lj2g3v0912060.2, Lj4g3v3015220.1; NAD+ diphosphatase: Lj0g3v0334059.1, Lj0g3v0334059.2, Lj4g3v1865760.1, Lj4g3v1865760.2, Lj4g3v1865760.3.
  Nicotinate D-ribonucleotide <=> Nicotinate D-ribonucleoside. Nicotinate D-ribonucleotide + H2O <=> Nicotinate D-ribonucleoside + Orthophosphate (R03346, EC 3.1.3.5, 3.1.3.-). Catalysed by 5'/3'-nucleotidase: Lj1g3v0084840.1, Lj1g3v3905660.1, Lj3g3v0323360.1; pyrimidine and pyridine-specific 5'-nucleotidase: 130717466, Lj0g3v0165669.1, Lj5g3v1538690.1, Lj5g3v1538690.2, Lj5g3v1538690.3.
  Nicotinate D-ribonucleoside <=> Nicotinate. Nicotinate D-ribonucleoside + H2O <=> Nicotinate + D-Ribose (R10046, EC 3.2.2.3). Catalysed by uridine nucleosidase: Lj1g3v4714110.1.
  NAD+ <=> NADP+. ATP + NAD+ <=> ADP + NADP+ (R00104, EC 2.7.1.23). Catalysed by NAD+ kinase: Lj0g3v0045609.2, Lj1g3v0884410.1, Lj3g3v3611550.1, Lj5g3v1815040.1.
  NAD+ <=> Nicotinamide. NAD+ + Histone N6-acetyl-L-lysine + H2O <=> Nicotinamide + Histone-L-lysine + O-Acetyl-ADP-ribose + H+ (R10633, EC 2.3.1.286). Catalysed by NAD-dependent protein deacetylase/lipoamidase sirtuin 4: 130713768, Lj1g3v1356820.1; NAD-dependent protein deacetylase sirtuin 6: 130724700, Lj6g3v0738970.1, Lj6g3v0738970.2, Lj6g3v0738970.3.
